One subsystem of AGORA2 Escherichia coli MS 198 1, a genome-scale metabolic model of Escherichia coli MS 198 1, version 2.01: 21 reactions and 17 genes.

- adenosyl-cobyric acid + 1-Aminopropan-2-ol ⇌ Adenosyl cobinamide + Water in the cytosol. adenosylcobinamide amidohydrolase (EC 3.5.1.90), encoded by WP_001307158.1. MetaNetX MNXR81558.
- Adenosyl cobinamide + ATP → Adenosyl cobinamide phosphate + ADP + proton in the cytosol. Adenosyl cobinamide kinase (EC 2.7.1.156), encoded by HMPREF9552_RS06690 or (HMPREF9552_RS03435 or WP_000951845.1). MetaNetX MNXR81559.
- Adenosyl cobinamide phosphate + GTP + proton → Adenosine-GDP-cobinamide + Diphosphate in the cytosol. Adenosyl cobinamide phosphate guanyltransferase (EC 2.7.1.156), encoded by 749549.3.3949_35.peg. MetaNetX MNXR356.
- Adenosine-GDP-cobinamide + N1-(alpha-D-ribosyl)-5,6-dimethylbenzimidazole → Adenosylcobalamin + GMP + proton in the cytosol. Adenosylcobalamin 5-phosphate synthase (EC 3.1.3.73), encoded by 749549.3.3950_37.peg. MetaNetX MNXR81563.
- ATP + Cob(I)alamin + proton ⇌ Adenosylcobalamin + triphosphate(5-) in the cytosol. cob(I)alamin adenosyltransferase (EC 2.5.1.17), no gene assigned. MetaNetX MNXR81874.
- ATP + Cobinamide + proton ⇌ Adenosyl cobinamide + triphosphate(5-) in the cytosol. Cobinamide adenyltransferase (EC 2.5.1.17), encoded by HMPREF9552_RS18165 or HMPREF9552_RS04225. MetaNetX MNXR81868.
- Adenosyl cobinamide + GTP → Adenosyl cobinamide phosphate + GDP + proton in the cytosol. Adenosyl cobinamide kinase (GTP) (EC 2.7.1.156), encoded by HMPREF9552_RS06690 or (HMPREF9552_RS03435 or WP_000951845.1). MetaNetX MNXR85460.
- adenosyl-cobyric acid + 1-Aminopropan-2-ol + ATP → Adenosyl cobinamide + ADP + proton + hydrogenphosphate in the cytosol. adenosylcobinamide-phosphate synthase (EC 6.3.1.10), encoded by 749549.3.1110.peg. MetaNetX MNXR81553.
- adenosyl-cobyric acid + D-1-Aminopropan-2-ol O-phosphate + ATP → Adenosyl cobinamide phosphate + ADP + proton + hydrogenphosphate in the cytosol. adenosylcobinamide-phosphate synthase (EC 6.3.1.10), encoded by 749549.3.1110.peg. MetaNetX MNXR469.
- S-Adenosyl-L-methionine + cobalt-precorrin 4 → S-Adenosyl-L-homocysteine + cobalt-precorrin 5 + proton in the cytosol. precorrin-4 C11-methyltransferase (EC 2.1.1.133), no gene assigned. MetaNetX MNXR68568.
- S-Adenosyl-L-methionine + Precorrin 1 ⇌ S-Adenosyl-L-homocysteine + dihydrosirohydrochlorin in the cytosol. S adenosyl L methionine precorrin 1 C methyltransferase, encoded by HMPREF9552_RS21235. MetaNetX MNXR6043.
- S-Adenosyl-L-methionine + Uroporphyrinogen III ⇌ S-Adenosyl-L-homocysteine + proton + Precorrin 1 in the cytosol. S adenosyl L methionine uroporphyrinogen III C methyltransferase, encoded by HMPREF9552_RS21235. MetaNetX MNXR5475.
- dihydrosirohydrochlorin + Nicotinamide adenine dinucleotide → proton + Nicotinamide adenine dinucleotide - reduced + sirohydrochlorin in the cytosol. sirohydrochlorin dehydrogenase (NAD) (EC 1.3.1.76, 2.1.1.107), encoded by 749549.3.820_1_2.peg or 749549.3.820_1_2.peg. MetaNetX MNXR69898.
- Fe2+ + sirohydrochlorin → 3 proton + Siroheme in the cytosol. sirohydrochlorin ferrochelatase (EC 2.1.1.107, 1.3.1.76, 4.99.1.4), encoded by HMPREF9552_RS21235. MetaNetX MNXR69900.
- S-Adenosyl-L-methionine + cobalt-precorrin 5 + Water → Acetaldehyde + S-Adenosyl-L-homocysteine + cobalt-precorrin 6 + proton in the cytosol. precorrin-5 C1-methyltransferase (EC 2.1.1.-), no gene assigned. MetaNetX MNXR68569.
- 2 S-Adenosyl-L-methionine + Coproporphyrinogen III → 2 Carbon dioxide + 2 5-Deoxyadenosine + 2 L-methionine + Protoporphyrinogen IX in the cytosol. Oxygen Independent coproporphyrinogen-III oxidase (EC 1.3.99.22), encoded by HMPREF9552_RS19750. MetaNetX MNXR1273.
- 3 Fumarate + Protoporphyrinogen IX → Protoporphyrin + 3 Succinate in the cytosol. protoporphyrinogen oxidase (anaerobic) (EC 1.3.3.4), encoded by HMPREF9552_RS04785. MetaNetX MNXR69778.
- 2 Cob(II)yrinate a,c diamide + Nicotinamide adenine dinucleotide - reduced → 2 Cob(I)yrinate a,c diamide + proton + Nicotinamide adenine dinucleotide in the cytosol. cob(II)yrinic acid a,c-diamide reductase (EC 1.16.8.1), no gene assigned. MetaNetX MNXR71302.
- ATP + Cob(I)yrinate a,c diamide + proton → Adenosyl cobyrinate diamide + triphosphate(5-) in the cytosol. cob(I)yrinic acid a,c-diamide adenosyltransferase (EC 2.5.1.17), encoded by 749549.3.1471_29.peg or 749549.3.1768_31.peg or 749549.3.4499_31.peg. MetaNetX MNXR82082.
- ATP + L-threonine → ADP + proton + L-Threonine O-3-phosphate in the cytosol. L threonine kinase (EC 2.7.1.177), no gene assigned. MetaNetX MNXR27465.
- N1-(5-Phospho-alpha-D-ribosyl)-5,6-dimethylbenzimidazole + Water → hydrogenphosphate + N1-(alpha-D-ribosyl)-5,6-dimethylbenzimidazole in the cytosol. alpha-ribazole 5-phosphate phosphatase (EC 3.1.3.-), encoded by HMPREF9552_RS02545. MetaNetX MNXR4671.

Genes: 749549.3.3949_35.peg, WP_001307158.1, 749549.3.1110.peg, HMPREF9552_RS06690, HMPREF9552_RS03435, WP_000951845.1, 749549.3.3950_37.peg, HMPREF9552_RS18165, HMPREF9552_RS04225, HMPREF9552_RS19750, 749549.3.1471_29.peg, 749549.3.1768_31.peg, 749549.3.4499_31.peg, HMPREF9552_RS21235, HMPREF9552_RS04785, HMPREF9552_RS02545, 749549.3.820_1_2.peg

Subsystem: Vitamin B12 metabolism